Alanine, aspartate and glutamate metabolism in Photorhabdus laumondii subsp. laumondii TTO1
Subsystem of Photorhabdus luminescens subsp. laumondii TTO1 (ModelSEED/ProjectNotebooks), a genome-scale metabolic model of Photorhabdus laumondii subsp. laumondii TTO1. It holds 15 reactions and 19 genes.
The model file names no subsystems; reactions are grouped by the subsystem or pathway that their identifiers have in BiGG, VMH, KEGG or MetaCyc, so a group may be only a fragment of its pathway.

reaction | equation | compartment | EC | gene rule | PMID
L-1-Pyrroline-5-carboxylate:NAD+ oxidoreductase | 1-Pyrroline-5-carboxylate + 2 H2O + NAD <=> H+ + NADH + L-Glutamate | cytosol | 1.5.1.12 | peg_1848 | -
L-Glutamine:D-fructose-6-phosphate aminotransferase (hexose | D-fructose-6-phosphate + L-Glutamine <=> D-Glucosamine phosphate + L-Glutamate | cytosol | 2.6.1.16 | peg_37 | -
4-Aminobutanoate:2-oxoglutarate aminotransferase | GABA + 2-Oxoglutarate <=> 4-Oxobutanoate + L-Glutamate | cytosol | 2.6.1.19 | peg_2217 | -
L-Glutamate:NADP+ oxidoreductase (deaminating) | H2O + NADP + L-Glutamate <=> H+ + NH3 + NADPH + 2-Oxoglutarate | cytosol | 1.4.1.3, 1.4.1.4 | peg_116 | -
L-Aspartate:2-oxoglutarate aminotransferase | L-Aspartate + 2-Oxoglutarate <=> Oxaloacetate + L-Glutamate | cytosol | 2.6.1.1 | peg_1653 | -
L-Glutamate:ammonia ligase (ADP-forming) | NH3 + ATP + L-Glutamate => H+ + ADP + L-Glutamine + Phosphate | cytosol | 6.3.1.2 | peg_224 | -
L-Glutamine amidohydrolase | H2O + L-Glutamine => NH3 + L-Glutamate | cytosol | 3.5.1.2, 3.5.1.38, 6.3.5.4 | peg_1108 | -
L-Glutamate:NADP+ oxidoreductase (transaminating) | NADP + 2 L-Glutamate <=> H+ + NADPH + 2-Oxoglutarate + L-Glutamine | cytosol | 1.4.1.13 | peg_3832 and peg_3833 | -
L-aspartate:L-glutamine amido-ligase (AMP-forming) | L-Aspartate + ATP + H2O + L-Glutamine => AMP + L-Glutamate + PPi + L-Asparagine | cytosol | 6.3.5.4 | peg_2628 | -
L-Asparagine amidohydrolase | H2O + L-Asparagine => NH3 + L-Aspartate | cytosol | 3.5.1.1, 3.5.1.38 | peg_2414 or peg_1529 | -
L-Aspartate:ammonia ligase (AMP-forming) | NH3 + L-Aspartate + ATP => AMP + PPi + L-Asparagine | cytosol | 6.3.1.1, 6.3.5.4 | peg_52 | -
L-Citrulline:L-aspartate ligase (AMP-forming) | Citrulline + L-Aspartate + ATP <=> AMP + L-Argininosuccinate + PPi | cytosol | 6.3.4.5 | peg_4354 or peg_4527 | -
N-(L-Argininosuccinate) arginie-lyase | L-Argininosuccinate <=> Fumarate + L-Arginine | cytosol | 4.3.2.1 | peg_2624 or peg_4526 | -
L-Aspartate ammonia-lyase | L-Aspartate <=> NH3 + Fumarate | cytosol | 3.5.1.38, 4.3.1.1 | peg_3950 | -
L-Aspartic acid:oxygen oxidoreductase (deaminating) | L-Aspartate + H2O + O2 => NH3 + Oxaloacetate + H2O2 | cytosol | 1.4.3.16, 1.4.3.2 | peg_3191 | -

Genes: peg_37, peg_1848, peg_2217, peg_52, peg_2414, peg_1529, peg_4354, peg_4527, peg_3950, peg_116, peg_224, peg_1108, peg_2624, peg_4526, peg_2628, peg_1653, peg_3191, peg_3832, peg_3833